Cardiolipin Biosynthesis CL(a-13:0/a-21:0/i-15:0/18:2(9Z,11Z)) (SMP0044773, PW045677)

Organism: Homo sapiens
Category: Disease

Description:
Cardiolipin (CL) is an important component of the inner mitochondrial membrane where it constitutes about 20% of the total lipid composition. It is essential for the optimal function of numerous enzymes that are involved in mitochondrial energy metabolism. (Wikipedia) Cardiolipin biosynthesis occurs mainly in the mitochondria, but there also exists an alternative synthesis route for CDP-diacylglycerol that takes place in the endoplasmic reticulum. This second route may supplement this pathway. All membrane-localized enzymes are coloured dark green in the image. First, dihydroxyacetone phosphate (or glycerone phosphate) from glycolysis is used by the cytosolic enzyme glycerol-3-phosphate dehydrogenase [NAD(+)] to synthesize sn-glycerol 3-phosphate. Second, the mitochondrial outer membrane enzyme glycerol-3-phosphate acyltransferase esterifies an acyl-group to the sn-1 position of sn-glycerol 3-phosphate to form 1-acyl-sn-glycerol 3-phosphate (lysophosphatidic acid or LPA). Third, the enzyme 1-acyl-sn-glycerol-3-phosphate acyltransferase converts LPA into phosphatidic acid (PA or 1,2-diacyl-sn-glycerol 3-phosphate) by esterifying an acyl-group to the sn-2 position of the glycerol backbone. PA is then transferred to the inner mitochondrial membrane to continue cardiolipin synthesis. Fourth, magnesium-dependent phosphatidate cytidylyltransferase catalyzes the conversion of PA into CDP-diacylglycerol. Fifth, CDP-diacylglycerol--glycerol-3-phosphate 3-phosphatidyltransferase synthesizes phosphatidylglycerophosphate (PGP). Sixth, phosphatidylglycerophosphatase and protein-tyrosine phosphatase dephosphorylates PGP to form phosphatidylglycerol (PG). Last, cardiolipin synthase catalyzes the synthesis of cardiolipin by transferring a phosphatidyl group from a second CDP-diacylglycerol to PG. It requires a divalent metal cation cofactor. Newly synthesized cardiolipins undergo remodeling, a process carried out by the enzyme tafazzin. A mutated tafazzin gene disrupts this post-synthetic remodeling and causes Barth syndrome (BTHS), an X-linked human disease (PMID: 16973164). BTHS patients seem to lack acyl specificity and consequently, many potential cardiolipin species can exist (PMID: 16226238).

Reactions:
1. NADH + Dihydroxyacetone phosphate + Hydrogen Ion => NAD + Glycerol 3-phosphate; catalyst: Glycerol-3-phosphate dehydrogenase [NAD(+)], cytoplasmic (GPD1)
2. Anteisotridecanoyl-CoA + Glycerol 3-phosphate => Coenzyme A + LPA(a-13:0/0:0); catalyst: Glycerol-3-phosphate acyltransferase 1, mitochondrial (GPAM)
3. Anteisoheneicosanoyl-CoA + LPA(a-13:0/0:0) => Coenzyme A + PA(a-13:0/a-21:0); catalyst: 1-acyl-sn-glycerol-3-phosphate acyltransferase epsilon (AGPAT5)
4. Cytidine triphosphate + PA(a-13:0/a-21:0) => CDP-DG(a-13:0/a-21:0) + Pyrophosphate; catalyst: Phosphatidate cytidylyltransferase 2 (CDS2); EC 2.7.7.41
5. CDP-DG(a-13:0/a-21:0) + Glycerol 3-phosphate => Cytidine monophosphate + PGP(a-13:0/a-21:0); catalyst: CDP-diacylglycerol--glycerol-3-phosphate 3-phosphatidyltransferase, mitochondrial (PGS1); EC 2.7.8.5
6. PGP(a-13:0/a-21:0) + Water => PG(a-13:0/a-21:0) + Phosphate; catalyst: Phosphatidylglycerophosphatase and protein-tyrosine phosphatase 1 (PTPMT1)
7. CDP-DG(i-15:0/18:2(9Z,11Z)) + PG(a-13:0/a-21:0) => Cytidine monophosphate + CL(a-13:0/a-21:0/i-15:0/18:2(9Z,11Z)); catalyst: Cardiolipin synthase (CRLS1)

Linked pathways:
Glycolysis via Dihydroxyacetone phosphate

Proteins:
Phosphatidate cytidylyltransferase 2 (CDS2, O95674); Cardiolipin synthase (CRLS1, Q9UJA2); CDP-diacylglycerol--glycerol-3-phosphate 3-phosphatidyltransferase, mitochondrial (PGS1, Q32NB8); Glycerol-3-phosphate acyltransferase 1, mitochondrial (GPAM, Q9HCL2); Glycerol-3-phosphate dehydrogenase [NAD(+)], cytoplasmic (GPD1, P21695); Phosphatidylglycerophosphatase and protein-tyrosine phosphatase 1 (PTPMT1, Q8WUK0); 1-acyl-sn-glycerol-3-phosphate acyltransferase epsilon (AGPAT5, Q9NUQ2)

Metabolites:
Anteisoheneicosanoyl-CoA; Anteisotridecanoyl-CoA; CDP-DG(a-13:0/a-21:0); CDP-DG(i-15:0/18:2(9Z,11Z)); CL(a-13:0/a-21:0/i-15:0/18:2(9Z,11Z)); Coenzyme A; Cytidine monophosphate; Cytidine triphosphate; Dihydroxyacetone phosphate; Glycerol 3-phosphate; Hydrogen Ion; LPA(a-13:0/0:0); NAD; NADH; PA(a-13:0/a-21:0); PG(a-13:0/a-21:0); PGP(a-13:0/a-21:0); Phosphate; Pyrophosphate; Water

References:
PMID 16678169, PMID 21173190, PMID 22409430, PMID 18238778, PMID 16460752, PMID 24549054, PMID 7772607, PMID 14702039, PMID 17974005